Path2Models BMID000000142345: Citrate cycle (TCA cycle)
Organism: Helicobacter cinaedi (strain PAGU611)
16 reactions and 11 genes.
The model assigns no subsystems; reactions are grouped by the KEGG pathway of their KEGG reaction, so a group may be only a fragment of its pathway. Arrows are two-way because the pipeline did not curate directions.

1. oxalosuccinate carboxy-lyase (2-oxoglutarate-forming), EC 1.1.1.41, 1.1.1.42, 4.1.1.-
   H(+) + oxalatosuccinate(3-) <-> CO(2) + 2-oxoglutarate  (intracellular)
   Genes: HCN_RS10255

2. Isocitrate:NAD+ oxidoreductase (decarboxylating), EC 1.1.1.286, 1.1.1.41
   NAD(+) + isocitrate(3-) <-> NADH(2-) + CO(2) + 2-oxoglutarate  (intracellular)
   Genes: HCN_RS10255

3. pyruvate:ferredoxin 2-oxidoreductase (CoA-acetylating), EC 1.2.7.-, 1.2.7.1
   H(+) + CO(2) + reduced ferredoxin + acetyl-CoA(4-) <-> CoA + oxidized ferredoxin + pyruvate  (intracellular)
   Genes: HCN_RS01940

4. Pyruvate:carbon-dioxide ligase (ADP-forming), EC 6.4.1.1
   pyruvate + ATP + bicarbonate <-> H(+) + oxaloacetate + ADP + phosphate  (intracellular)
   Genes: oadA

5. acetyl-CoA:oxaloacetate C-acetyltransferase (thioester-hydrolysing), EC 2.3.3.1, 2.3.3.3, 4.1.3.7
   H2O + acetyl-CoA(4-) + oxaloacetate <-> H(+) + CoA + citrate  (intracellular)
   Genes: HCN_RS02320

6. acetyl-CoA:oxaloacetate C-acetyltransferase [(pro-S)-carboxymethyl-forming, ADP-phosphorylating], EC 2.3.3.8, 4.1.3.6
   CoA + citrate + ATP <-> acetyl-CoA(4-) + oxaloacetate + ADP + phosphate  (intracellular)
   Genes: HCN_RS02320

7. acetyl-CoA:enzyme N6-(dihydrolipoyl)lysine S-acetyltransferase, EC 2.3.1.12
   dihydrolipoylprotein + acetyl-CoA(4-) <-> CoA + [Dihydrolipoyllysine-residue acetyltransferase] S-acetyldihydrolipoyllysine  (intracellular)
   Genes: HCN_RS01940

8. R03270, EC 1.2.4.1
   H(+) + [Dihydrolipoyllysine-residue acetyltransferase] S-acetyldihydrolipoyllysine + Thiamine diphosphate <-> 2-Hydroxyethyl-ThPP + Enzyme N6-(lipoyl)lysine  (intracellular)
   Genes: HCN_RS01940

9. pyruvate:thiamin diphosphate acetaldehydetransferase (decarboxylating), EC 1.2.4.1, 2.2.1.6, 4.1.1.1
   H(+) + H(+) + pyruvate + Thiamine diphosphate <-> CO(2) + 2-Hydroxyethyl-ThPP  (intracellular)
   Genes: ilvN or HCN_RS08670 or HCN_RS01940

10. ATP:oxaloacetate carboxy-lyase (transphosphorylating;phosphoenolpyruvate-forming), EC 4.1.1.49
   CO(2) + ADP + phosphoenolpyruvate <-> ATP + oxaloacetate  (intracellular)
   Genes: HCN_RS10220

11. (S)-malate:NAD+ oxidoreductase, EC 1.1.1.299, 1.1.1.37, 1.1.1.38
   H(+) + NADH(2-) + oxaloacetate <-> NAD(+) + (S)-malate  (intracellular)
   Genes: HCN_RS07960

12. enzyme N6-(dihydrolipoyl)lysine:NAD+ oxidoreductase, EC 1.8.1.4
   H(+) + NADH(2-) + Enzyme N6-(lipoyl)lysine <-> dihydrolipoylprotein + NAD(+)  (intracellular)
   Genes: HCN_RS01940

13. GTP:oxaloacetate carboxy-lyase (adding GTP;phosphoenolpyruvate-forming), EC 4.1.1.32
   H(+) + oxaloacetate + GTP <-> CO(2) + GDP(2-) + phosphoenolpyruvate  (intracellular)
   Genes: HCN_RS10220

14. ITP:oxaloacetate carboxy-lyase (adding ITP; phosphoenolpyruvate-forming), EC 4.1.1.32, 4.1.1.49
   H(+) + CO(2) + phosphoenolpyruvate + IDP <-> ITP(3-) + oxaloacetate  (intracellular)
   Genes: HCN_RS10220

15. Isocitrate:NADP+ oxidoreductase, EC 1.1.1.42
   H(+) + oxalatosuccinate(3-) + NADPH <-> NADP(+) + isocitrate(3-)  (intracellular)
   Genes: HCN_RS10255

16. Succinate:ubiquinone oxidoreductase, EC 1.3.5.1
   succinate(2-) + Ubiquinone <-> Ubiquinol + fumarate(2-)  (intracellular)
   Genes: HCN_RS09150 or HCN_RS09155 or HCN_RS09160